One subsystem of KBase model GCF_000202835.1, a genome-scale metabolic model of Acidiphilium multivorum AIU301: 9 reactions and 6 genes.
The model file names no subsystems; reactions are grouped by the subsystem or pathway that their identifiers have in BiGG, VMH, KEGG or MetaCyc, so a group may be only a fragment of its pathway.

- D-Ribulose5-phosphate => Formate + H+ + 3-4-dihydroxy-2-butanone4-phosphate in the cytosol. D-ribulose 5-phosphate formate-lyase (L-3,4-dihydroxybutan-2-one 4-phosphate-forming) (EC 4.1.99.12), encoded by ACMV_RS11780 and ACMV_RS15675. KEGG R07281.
- 4--1-D-Ribitylamino-5-aminouracil + 3-4-dihydroxy-2-butanone4-phosphate <=> 2 H2O + Phosphate + H+ + 6-7-Dimethyl-8--1-D-ribityllumazine in the cytosol. 5-amino-6-(D-ribitylamino)uracil butanedionetransferase (EC 2.5.1.78), encoded by ACMV_RS11775. KEGG R04457.
- H+ + 2 6-7-Dimethyl-8--1-D-ribityllumazine => Riboflavin + 4--1-D-Ribitylamino-5-aminouracil in the cytosol. 6,7-Dimethyl-8-(1-D-ribityl)lumazine:6,7-dimethyl-8-(1-D-ribityl)lumazine 2,3-butanediyltransferase (EC 2.5.1.9), encoded by ACMV_RS11785. KEGG R00066.
- ATP + Riboflavin <=> ADP + FMN + H+ in the cytosol. ATP:riboflavin 5'-phosphotransferase (EC 2.7.1.26), encoded by ACMV_RS03245. KEGG R00549.
- ATP + FMN => PPi + FAD in the cytosol. ATP:FMN adenylyltransferase (EC 2.7.7.2), encoded by ACMV_RS03245. KEGG R00161.
- 3 H2O + GTP => PPi + Formate + 3 H+ + 2,5-Diamino-6-(5'-phosphoribosylamino)-4-pyrimidineone in the cytosol. GTP 7,8-8,9-dihydrolase (diphosphate-forming) (EC 3.5.4.25), encoded by ACMV_RS15675 and ACMV_RS11780. KEGG R00425.
- H2O + H+ + 2,5-Diamino-6-(5'-phosphoribosylamino)-4-pyrimidineone => NH3 + 5-Amino-6--5-phosphoribosylaminouracil in the cytosol. 2,5-Diamino-6-hydroxy-4-(5-phosphoribosylamino)-pyrimidine 2-aminohydrolase (EC 3.5.4.26), encoded by ACMV_RS11790. KEGG R03459.
- NADP + 5-Amino-6--5-phosphoribitylaminouracil <=> NADPH + H+ + 5-Amino-6--5-phosphoribosylaminouracil in the cytosol. 5-amino-6-(5-phosphoribitylamino)uracil:NADP+ 1'-oxidoreductase (EC 1.1.1.193), encoded by ACMV_RS11790. KEGG R03458.
- H2O + 5-Amino-6--5-phosphoribitylaminouracil => Phosphate + 4--1-D-Ribitylamino-5-aminouracil in the cytosol. pyrimidine phosphatase (EC 3.1.3.-, 3.1.3.104), no gene assigned. KEGG R07280.

Subsystem: Riboflavin metabolism